# Metabolic pathways - Cronobacter sakazakii Sp291 (part 1 of 9)
KEGG pathway csz01100
Organism: Cronobacter sakazakii Sp291 (Prokaryotes > Bacteria > Enterobacteria > Cronobacter)
Genes are placed on KEGG's reference pathway by orthology. The organism may not use every step.
Class: Pathway map

Fatty acid biosynthesis, elongation (module M00083, complete in this genome)
1) Acetyl-[acyl-carrier protein] + Malonyl-[acyl-carrier protein] <=> Acetoacetyl-[acp]. Acetyl-[acyl-carrier protein] + Malonyl-[acyl-carrier protein] <=> Acetoacetyl-[acp] + CO2 + Acyl-carrier protein (R04355, EC 2.3.1.179, 2.3.1.41). Catalysed by 3-oxoacyl-[acyl-carrier-protein] synthase I: CSSP291_04530; 3-oxoacyl-[acyl-carrier-protein] synthase II: CSSP291_10650.
2) Acetoacetyl-[acp] <=> (3R)-3-Hydroxybutanoyl-[acyl-carrier protein]. (3R)-3-Hydroxybutanoyl-[acyl-carrier protein] + NADP+ <=> Acetoacetyl-[acp] + NADPH + H+ (R04533, EC 1.1.1.100). Catalysed by 3-oxoacyl-[acyl-carrier protein] reductase: CSSP291_06355, CSSP291_06360, fabG (CSSP291_10660).
3) (3R)-3-Hydroxybutanoyl-[acyl-carrier protein] <=> But-2-enoyl-[acyl-carrier protein]. (3R)-3-Hydroxybutanoyl-[acyl-carrier protein] <=> But-2-enoyl-[acyl-carrier protein] + H2O (R04428, EC 4.2.1.59). Catalysed by 3-hydroxyacyl-[acyl-carrier protein] dehydratase / trans-2-decenoyl-[acyl-carrier protein] isomerase: CSSP291_11155; 3-hydroxyacyl-[acyl-carrier-protein] dehydratase: fabZ (CSSP291_14625).
4) But-2-enoyl-[acyl-carrier protein] <=> Butyryl-[acp]. Butyryl-[acp] + NAD+ <=> But-2-enoyl-[acyl-carrier protein] + NADH + H+ (R04429, EC 1.3.1.9). Catalysed by enoyl-[acyl-carrier protein] reductase I: CSSP291_07685. Alternatively: Butyryl-[acp] + NADP+ <=> But-2-enoyl-[acyl-carrier protein] + NADPH + H+ (R04430, EC 1.3.1.10). Catalysed by enoyl-[acyl-carrier protein] reductase I: CSSP291_07685.
5) Butyryl-[acp] + Malonyl-[acyl-carrier protein] <=> 3-Oxohexanoyl-[acp]. Butyryl-[acp] + Malonyl-[acyl-carrier protein] <=> 3-Oxohexanoyl-[acp] + CO2 + Acyl-carrier protein (R04952, EC 2.3.1.179, 2.3.1.41). Catalysed by 3-oxoacyl-[acyl-carrier-protein] synthase I: CSSP291_04530; 3-oxoacyl-[acyl-carrier-protein] synthase II: CSSP291_10650.
6) 3-Oxohexanoyl-[acp] <=> (3R)-3-Hydroxyhexanoyl-[acyl-carrier protein]. (3R)-3-Hydroxyhexanoyl-[acyl-carrier protein] + NADP+ <=> 3-Oxohexanoyl-[acp] + NADPH + H+ (R04953, EC 1.1.1.100). Catalysed by 3-oxoacyl-[acyl-carrier protein] reductase: CSSP291_06355, CSSP291_06360, fabG.
7) (3R)-3-Hydroxyhexanoyl-[acyl-carrier protein] <=> trans-Hex-2-enoyl-[acp]. (3R)-3-Hydroxyhexanoyl-[acyl-carrier protein] <=> trans-Hex-2-enoyl-[acp] + H2O (R04954, EC 4.2.1.59). Catalysed by 3-hydroxyacyl-[acyl-carrier protein] dehydratase / trans-2-decenoyl-[acyl-carrier protein] isomerase: CSSP291_11155; 3-hydroxyacyl-[acyl-carrier-protein] dehydratase: fabZ.
8) trans-Hex-2-enoyl-[acp] <=> Hexanoyl-[acp]. Hexanoyl-[acp] + NAD+ <=> trans-Hex-2-enoyl-[acp] + NADH + H+ (R04955, EC 1.3.1.9). Catalysed by enoyl-[acyl-carrier protein] reductase I: CSSP291_07685. Alternatively: Hexanoyl-[acp] + NADP+ <=> trans-Hex-2-enoyl-[acp] + NADPH + H+ (R04956, EC 1.3.1.10). Catalysed by enoyl-[acyl-carrier protein] reductase I: CSSP291_07685.
9) Hexanoyl-[acp] + Malonyl-[acyl-carrier protein] <=> 3-Oxooctanoyl-[acp]. Hexanoyl-[acp] + Malonyl-[acyl-carrier protein] <=> 3-Oxooctanoyl-[acp] + CO2 + Acyl-carrier protein (R04957, EC 2.3.1.179, 2.3.1.41). Catalysed by 3-oxoacyl-[acyl-carrier-protein] synthase I: CSSP291_04530; 3-oxoacyl-[acyl-carrier-protein] synthase II: CSSP291_10650.
10) 3-Oxooctanoyl-[acp] <=> (3R)-3-Hydroxyoctanoyl-[acyl-carrier protein]. (3R)-3-Hydroxyoctanoyl-[acyl-carrier protein] + NADP+ <=> 3-Oxooctanoyl-[acp] + NADPH + H+ (R04536, EC 1.1.1.100). Catalysed by 3-oxoacyl-[acyl-carrier protein] reductase: CSSP291_06355, CSSP291_06360, fabG.
11) (3R)-3-Hydroxyoctanoyl-[acyl-carrier protein] <=> trans-Oct-2-enoyl-[acp]. (3R)-3-Hydroxyoctanoyl-[acyl-carrier protein] <=> trans-Oct-2-enoyl-[acp] + H2O (R04537, EC 4.2.1.59). Catalysed by 3-hydroxyacyl-[acyl-carrier protein] dehydratase / trans-2-decenoyl-[acyl-carrier protein] isomerase: CSSP291_11155; 3-hydroxyacyl-[acyl-carrier-protein] dehydratase: fabZ.
12) trans-Oct-2-enoyl-[acp] <=> Octanoyl-[acp]. Octanoyl-[acp] + NAD+ <=> trans-Oct-2-enoyl-[acp] + NADH + H+ (R04958, EC 1.3.1.9). Catalysed by enoyl-[acyl-carrier protein] reductase I: CSSP291_07685. Alternatively: Octanoyl-[acp] + NADP+ <=> trans-Oct-2-enoyl-[acp] + NADPH + H+ (R04959, EC 1.3.1.10). Catalysed by enoyl-[acyl-carrier protein] reductase I: CSSP291_07685.
13) Octanoyl-[acp] + Malonyl-[acyl-carrier protein] <=> 3-Oxodecanoyl-[acp]. Octanoyl-[acp] + Malonyl-[acyl-carrier protein] <=> 3-Oxodecanoyl-[acp] + CO2 + Acyl-carrier protein (R04960, EC 2.3.1.179, 2.3.1.41). Catalysed by 3-oxoacyl-[acyl-carrier-protein] synthase I: CSSP291_04530; 3-oxoacyl-[acyl-carrier-protein] synthase II: CSSP291_10650.
14) 3-Oxodecanoyl-[acp] <=> (3R)-3-Hydroxydecanoyl-[acyl-carrier protein]. (3R)-3-Hydroxydecanoyl-[acyl-carrier protein] + NADP+ <=> 3-Oxodecanoyl-[acp] + NADPH (R04534, EC 1.1.1.100). Catalysed by 3-oxoacyl-[acyl-carrier protein] reductase: CSSP291_06355, CSSP291_06360, fabG.
15) (3R)-3-Hydroxydecanoyl-[acyl-carrier protein] <=> trans-Dec-2-enoyl-[acp]. (3R)-3-Hydroxydecanoyl-[acyl-carrier protein] <=> trans-Dec-2-enoyl-[acp] + H2O (R04535, EC 4.2.1.59). Catalysed by 3-hydroxyacyl-[acyl-carrier protein] dehydratase / trans-2-decenoyl-[acyl-carrier protein] isomerase: CSSP291_11155; 3-hydroxyacyl-[acyl-carrier-protein] dehydratase: fabZ.
16) trans-Dec-2-enoyl-[acp] <=> Decanoyl-[acp]. Decanoyl-[acp] + NAD+ <=> trans-Dec-2-enoyl-[acp] + NADH + H+ (R04961, EC 1.3.1.9). Catalysed by enoyl-[acyl-carrier protein] reductase I: CSSP291_07685. Alternatively: Decanoyl-[acp] + NADP+ <=> trans-Dec-2-enoyl-[acp] + NADPH + H+ (R04962, EC 1.3.1.10). Catalysed by enoyl-[acyl-carrier protein] reductase I: CSSP291_07685.
17) Decanoyl-[acp] + Malonyl-[acyl-carrier protein] <=> 3-Oxododecanoyl-[acp]. Decanoyl-[acp] + Malonyl-[acyl-carrier protein] <=> 3-Oxododecanoyl-[acp] + CO2 + Acyl-carrier protein (R04963, EC 2.3.1.179, 2.3.1.41). Catalysed by 3-oxoacyl-[acyl-carrier-protein] synthase I: CSSP291_04530; 3-oxoacyl-[acyl-carrier-protein] synthase II: CSSP291_10650.
18) 3-Oxododecanoyl-[acp] <=> (3R)-3-Hydroxydodecanoyl-[acyl-carrier protein]. (3R)-3-Hydroxydodecanoyl-[acyl-carrier protein] + NADP+ <=> 3-Oxododecanoyl-[acp] + NADPH + H+ (R04964, EC 1.1.1.100). Catalysed by 3-oxoacyl-[acyl-carrier protein] reductase: CSSP291_06355, CSSP291_06360, fabG.
19) (3R)-3-Hydroxydodecanoyl-[acyl-carrier protein] <=> trans-Dodec-2-enoyl-[acp]. (3R)-3-Hydroxydodecanoyl-[acyl-carrier protein] <=> trans-Dodec-2-enoyl-[acp] + H2O (R04965, EC 4.2.1.59). Catalysed by 3-hydroxyacyl-[acyl-carrier protein] dehydratase / trans-2-decenoyl-[acyl-carrier protein] isomerase: CSSP291_11155; 3-hydroxyacyl-[acyl-carrier-protein] dehydratase: fabZ.
20) trans-Dodec-2-enoyl-[acp] <=> Dodecanoyl-[acyl-carrier protein]. Dodecanoyl-[acyl-carrier protein] + NAD+ <=> trans-Dodec-2-enoyl-[acp] + NADH + H+ (R04724, EC 1.3.1.9). Catalysed by enoyl-[acyl-carrier protein] reductase I: CSSP291_07685. Alternatively: Dodecanoyl-[acyl-carrier protein] + NADP+ <=> trans-Dodec-2-enoyl-[acp] + NADPH + H+ (R04725, EC 1.3.1.10). Catalysed by enoyl-[acyl-carrier protein] reductase I: CSSP291_07685.
21) Dodecanoyl-[acyl-carrier protein] + Malonyl-[acyl-carrier protein] <=> 3-Oxotetradecanoyl-[acp]. Dodecanoyl-[acyl-carrier protein] + Malonyl-[acyl-carrier protein] <=> 3-Oxotetradecanoyl-[acp] + CO2 + Acyl-carrier protein (R04726, EC 2.3.1.179, 2.3.1.41). Catalysed by 3-oxoacyl-[acyl-carrier-protein] synthase I: CSSP291_04530; 3-oxoacyl-[acyl-carrier-protein] synthase II: CSSP291_10650.
22) 3-Oxotetradecanoyl-[acp] <=> (3R)-3-Hydroxytetradecanoyl-[acyl-carrier protein]. (3R)-3-Hydroxytetradecanoyl-[acyl-carrier protein] + NADP+ <=> 3-Oxotetradecanoyl-[acp] + NADPH + H+ (R04566, EC 1.1.1.100). Catalysed by 3-oxoacyl-[acyl-carrier protein] reductase: CSSP291_06355, CSSP291_06360, fabG.
23) (3R)-3-Hydroxytetradecanoyl-[acyl-carrier protein] <=> trans-Tetradec-2-enoyl-[acp]. (3R)-3-Hydroxytetradecanoyl-[acyl-carrier protein] <=> trans-Tetradec-2-enoyl-[acp] + H2O (R04568, EC 4.2.1.59). Catalysed by 3-hydroxyacyl-[acyl-carrier protein] dehydratase / trans-2-decenoyl-[acyl-carrier protein] isomerase: CSSP291_11155; 3-hydroxyacyl-[acyl-carrier-protein] dehydratase: fabZ.
24) trans-Tetradec-2-enoyl-[acp] <=> Tetradecanoyl-[acp]. Tetradecanoyl-[acp] + NAD+ <=> trans-Tetradec-2-enoyl-[acp] + NADH + H+ (R04966, EC 1.3.1.9). Catalysed by enoyl-[acyl-carrier protein] reductase I: CSSP291_07685. Alternatively: Tetradecanoyl-[acp] + NADP+ <=> trans-Tetradec-2-enoyl-[acp] + NADPH + H+ (R04967, EC 1.3.1.10). Catalysed by enoyl-[acyl-carrier protein] reductase I: CSSP291_07685.
25) Tetradecanoyl-[acp] + Malonyl-[acyl-carrier protein] <=> 3-Oxohexadecanoyl-[acp]. Tetradecanoyl-[acp] + Malonyl-[acyl-carrier protein] <=> 3-Oxohexadecanoyl-[acp] + CO2 + Acyl-carrier protein (R04968, EC 2.3.1.179, 2.3.1.41). Catalysed by 3-oxoacyl-[acyl-carrier-protein] synthase I: CSSP291_04530; 3-oxoacyl-[acyl-carrier-protein] synthase II: CSSP291_10650.
26) 3-Oxohexadecanoyl-[acp] <=> (3R)-3-Hydroxypalmitoyl-[acyl-carrier protein]. (3R)-3-Hydroxypalmitoyl-[acyl-carrier protein] + NADP+ <=> 3-Oxohexadecanoyl-[acp] + NADPH + H+ (R04543, EC 1.1.1.100). Catalysed by 3-oxoacyl-[acyl-carrier protein] reductase: CSSP291_06355, CSSP291_06360, fabG.
27) (3R)-3-Hydroxypalmitoyl-[acyl-carrier protein] <=> trans-Hexadec-2-enoyl-[acp]. (3R)-3-Hydroxypalmitoyl-[acyl-carrier protein] <=> trans-Hexadec-2-enoyl-[acp] + H2O (R04544, EC 4.2.1.59). Catalysed by 3-hydroxyacyl-[acyl-carrier protein] dehydratase / trans-2-decenoyl-[acyl-carrier protein] isomerase: CSSP291_11155; 3-hydroxyacyl-[acyl-carrier-protein] dehydratase: fabZ.
28) trans-Hexadec-2-enoyl-[acp] <=> Hexadecanoyl-[acp]. Hexadecanoyl-[acp] + NAD+ <=> trans-Hexadec-2-enoyl-[acp] + NADH + H+ (R04969, EC 1.3.1.9). Catalysed by enoyl-[acyl-carrier protein] reductase I: CSSP291_07685. Alternatively: Hexadecanoyl-[acp] + NADP+ <=> trans-Hexadec-2-enoyl-[acp] + NADPH + H+ (R04970, EC 1.3.1.10). Catalysed by enoyl-[acyl-carrier protein] reductase I: CSSP291_07685.

beta-Oxidation (module M00087, complete in this genome)
1) Palmitoyl-CoA <=> trans-Hexadec-2-enoyl-CoA. Palmitoyl-CoA + FAD <=> trans-Hexadec-2-enoyl-CoA + FADH2 (R01279, EC 1.3.99.-). Catalysed by acyl-CoA dehydrogenase: fadE (CSSP291_14450).
2) trans-Hexadec-2-enoyl-CoA <=> (S)-3-Hydroxyhexadecanoyl-CoA. (S)-3-Hydroxyhexadecanoyl-CoA <=> trans-Hexadec-2-enoyl-CoA + H2O (R04738, EC 4.2.1.17). Catalysed by 3-hydroxyacyl-CoA dehydrogenase / enoyl-CoA hydratase / 3-hydroxybutyryl-CoA epimerase: fadJ (CSSP291_04480); 3-hydroxyacyl-CoA dehydrogenase / enoyl-CoA hydratase / 3-hydroxybutyryl-CoA epimerase / enoyl-CoA isomerase: fadB (CSSP291_17190).
3) (S)-3-Hydroxyhexadecanoyl-CoA <=> 3-Oxopalmitoyl-CoA. (S)-3-Hydroxyhexadecanoyl-CoA + NAD+ <=> 3-Oxopalmitoyl-CoA + NADH + H+ (R04737, EC 1.1.1.35). Catalysed by 3-hydroxyacyl-CoA dehydrogenase / enoyl-CoA hydratase / 3-hydroxybutyryl-CoA epimerase: fadJ; 3-hydroxyacyl-CoA dehydrogenase / enoyl-CoA hydratase / 3-hydroxybutyryl-CoA epimerase / enoyl-CoA isomerase: fadB.
4) 3-Oxopalmitoyl-CoA <=> Tetradecanoyl-CoA + Acetyl-CoA. Tetradecanoyl-CoA + Acetyl-CoA <=> CoA + 3-Oxopalmitoyl-CoA (R03991, EC 2.3.1.16). Catalysed by acetyl-CoA acyltransferase: fadI (CSSP291_04475), fadA (CSSP291_17195).
5) Tetradecanoyl-CoA <=> trans-Tetradec-2-enoyl-CoA. Tetradecanoyl-CoA + FAD <=> trans-Tetradec-2-enoyl-CoA + FADH2 (R03990, EC 1.3.99.-). Catalysed by acyl-CoA dehydrogenase: fadE.
6) trans-Tetradec-2-enoyl-CoA <=> (S)-3-Hydroxytetradecanoyl-CoA. (S)-3-Hydroxytetradecanoyl-CoA <=> trans-Tetradec-2-enoyl-CoA + H2O (R04740, EC 4.2.1.17). Catalysed by 3-hydroxyacyl-CoA dehydrogenase / enoyl-CoA hydratase / 3-hydroxybutyryl-CoA epimerase: fadJ; 3-hydroxyacyl-CoA dehydrogenase / enoyl-CoA hydratase / 3-hydroxybutyryl-CoA epimerase / enoyl-CoA isomerase: fadB.
7) (S)-3-Hydroxytetradecanoyl-CoA <=> 3-Oxotetradecanoyl-CoA. (S)-3-Hydroxytetradecanoyl-CoA + NAD+ <=> 3-Oxotetradecanoyl-CoA + NADH (R04739, EC 1.1.1.35). Catalysed by 3-hydroxyacyl-CoA dehydrogenase / enoyl-CoA hydratase / 3-hydroxybutyryl-CoA epimerase: fadJ; 3-hydroxyacyl-CoA dehydrogenase / enoyl-CoA hydratase / 3-hydroxybutyryl-CoA epimerase / enoyl-CoA isomerase: fadB.
8) 3-Oxotetradecanoyl-CoA <=> Lauroyl-CoA + Acetyl-CoA. Lauroyl-CoA + Acetyl-CoA <=> CoA + 3-Oxotetradecanoyl-CoA (R03858, EC 2.3.1.16). Catalysed by acetyl-CoA acyltransferase: fadI, fadA.
9) Lauroyl-CoA <=> 2-trans-Dodecenoyl-CoA. Lauroyl-CoA + FAD <=> 2-trans-Dodecenoyl-CoA + FADH2 (R03857, EC 1.3.99.-). Catalysed by acyl-CoA dehydrogenase: fadE.
10) 2-trans-Dodecenoyl-CoA <=> (S)-3-Hydroxydodecanoyl-CoA. (S)-3-Hydroxydodecanoyl-CoA <=> 2-trans-Dodecenoyl-CoA + H2O (R04170, EC 4.2.1.17). Catalysed by 3-hydroxyacyl-CoA dehydrogenase / enoyl-CoA hydratase / 3-hydroxybutyryl-CoA epimerase: fadJ; 3-hydroxyacyl-CoA dehydrogenase / enoyl-CoA hydratase / 3-hydroxybutyryl-CoA epimerase / enoyl-CoA isomerase: fadB.
11) (S)-3-Hydroxydodecanoyl-CoA <=> 3-Oxododecanoyl-CoA. (S)-3-Hydroxydodecanoyl-CoA + NAD+ <=> 3-Oxododecanoyl-CoA + NADH + H+ (R04741, EC 1.1.1.35). Catalysed by 3-hydroxyacyl-CoA dehydrogenase / enoyl-CoA hydratase / 3-hydroxybutyryl-CoA epimerase: fadJ; 3-hydroxyacyl-CoA dehydrogenase / enoyl-CoA hydratase / 3-hydroxybutyryl-CoA epimerase / enoyl-CoA isomerase: fadB.
12) 3-Oxododecanoyl-CoA <=> Decanoyl-CoA + Acetyl-CoA. Decanoyl-CoA + Acetyl-CoA <=> CoA + 3-Oxododecanoyl-CoA (R04742, EC 2.3.1.16). Catalysed by acetyl-CoA acyltransferase: fadI, fadA.
13) Decanoyl-CoA <=> trans-Dec-2-enoyl-CoA. Decanoyl-CoA + FAD <=> trans-Dec-2-enoyl-CoA + FADH2 (R04754, EC 1.3.99.-). Catalysed by acyl-CoA dehydrogenase: fadE.
14) trans-Dec-2-enoyl-CoA <=> (S)-Hydroxydecanoyl-CoA. (S)-Hydroxydecanoyl-CoA <=> trans-Dec-2-enoyl-CoA + H2O (R04744, EC 4.2.1.17). Catalysed by 3-hydroxyacyl-CoA dehydrogenase / enoyl-CoA hydratase / 3-hydroxybutyryl-CoA epimerase: fadJ; 3-hydroxyacyl-CoA dehydrogenase / enoyl-CoA hydratase / 3-hydroxybutyryl-CoA epimerase / enoyl-CoA isomerase: fadB.
15) (S)-Hydroxydecanoyl-CoA <=> 3-Oxodecanoyl-CoA. Reaction R04743. No gene is listed for this step.
16) 3-Oxodecanoyl-CoA <=> Octanoyl-CoA + Acetyl-CoA. Octanoyl-CoA + Acetyl-CoA <=> CoA + 3-Oxodecanoyl-CoA (R03778, EC 2.3.1.16). Catalysed by acetyl-CoA acyltransferase: fadI, fadA.
17) Octanoyl-CoA <=> trans-Oct-2-enoyl-CoA. Octanoyl-CoA + FAD <=> trans-Oct-2-enoyl-CoA + FADH2 (R03777, EC 1.3.99.-). Catalysed by acyl-CoA dehydrogenase: fadE.
18) trans-Oct-2-enoyl-CoA <=> (S)-3-Hydroxyoctanoyl-CoA. (S)-3-Hydroxyoctanoyl-CoA <=> trans-Oct-2-enoyl-CoA + H2O (R04746, EC 4.2.1.17). Catalysed by 3-hydroxyacyl-CoA dehydrogenase / enoyl-CoA hydratase / 3-hydroxybutyryl-CoA epimerase: fadJ; 3-hydroxyacyl-CoA dehydrogenase / enoyl-CoA hydratase / 3-hydroxybutyryl-CoA epimerase / enoyl-CoA isomerase: fadB.
19) (S)-3-Hydroxyoctanoyl-CoA <=> 3-Oxooctanoyl-CoA. (S)-3-Hydroxyoctanoyl-CoA + NAD+ <=> 3-Oxooctanoyl-CoA + NADH + H+ (R04745, EC 1.1.1.35). Catalysed by 3-hydroxyacyl-CoA dehydrogenase / enoyl-CoA hydratase / 3-hydroxybutyryl-CoA epimerase: fadJ; 3-hydroxyacyl-CoA dehydrogenase / enoyl-CoA hydratase / 3-hydroxybutyryl-CoA epimerase / enoyl-CoA isomerase: fadB.
20) 3-Oxooctanoyl-CoA <=> Hexanoyl-CoA + Acetyl-CoA. Hexanoyl-CoA + Acetyl-CoA <=> CoA + 3-Oxooctanoyl-CoA (R04747, EC 2.3.1.16). Catalysed by acetyl-CoA acyltransferase: fadI, fadA.
21) Hexanoyl-CoA <=> trans-Hex-2-enoyl-CoA. Hexanoyl-CoA + FAD <=> trans-Hex-2-enoyl-CoA + FADH2 (R04751, EC 1.3.99.-). Catalysed by acyl-CoA dehydrogenase: fadE.
22) trans-Hex-2-enoyl-CoA <=> (S)-Hydroxyhexanoyl-CoA. (S)-Hydroxyhexanoyl-CoA <=> trans-Hex-2-enoyl-CoA + H2O (R04749, EC 4.2.1.17). Catalysed by 3-hydroxyacyl-CoA dehydrogenase / enoyl-CoA hydratase / 3-hydroxybutyryl-CoA epimerase: fadJ; 3-hydroxyacyl-CoA dehydrogenase / enoyl-CoA hydratase / 3-hydroxybutyryl-CoA epimerase / enoyl-CoA isomerase: fadB.
23) (S)-Hydroxyhexanoyl-CoA <=> 3-Oxohexanoyl-CoA. (S)-Hydroxyhexanoyl-CoA + NAD+ <=> 3-Oxohexanoyl-CoA + NADH + H+ (R04748, EC 1.1.1.35). Catalysed by 3-hydroxyacyl-CoA dehydrogenase / enoyl-CoA hydratase / 3-hydroxybutyryl-CoA epimerase: fadJ; 3-hydroxyacyl-CoA dehydrogenase / enoyl-CoA hydratase / 3-hydroxybutyryl-CoA epimerase / enoyl-CoA isomerase: fadB.
24) 3-Oxohexanoyl-CoA <=> Butanoyl-CoA + Acetyl-CoA. Acetyl-CoA + Butanoyl-CoA <=> CoA + 3-Oxohexanoyl-CoA (R01177, EC 2.3.1.16, 2.3.1.9). Catalysed by acetyl-CoA C-acetyltransferase: CSSP291_02345; acetyl-CoA acyltransferase: fadI, fadA.
25) Butanoyl-CoA <=> Crotonoyl-CoA. Butanoyl-CoA + FAD <=> FADH2 + Crotonoyl-CoA (R01175, EC 1.3.99.-). Catalysed by acyl-CoA dehydrogenase: fadE.
26) Crotonoyl-CoA <=> (S)-3-Hydroxybutanoyl-CoA. (S)-3-Hydroxybutanoyl-CoA <=> Crotonoyl-CoA + H2O (R03026, EC 4.2.1.17). Catalysed by 3-hydroxyacyl-CoA dehydrogenase / enoyl-CoA hydratase / 3-hydroxybutyryl-CoA epimerase: fadJ; 3-hydroxyacyl-CoA dehydrogenase / enoyl-CoA hydratase / 3-hydroxybutyryl-CoA epimerase / enoyl-CoA isomerase: fadB.
27) (S)-3-Hydroxybutanoyl-CoA <=> Acetoacetyl-CoA. (S)-3-Hydroxybutanoyl-CoA + NAD+ <=> Acetoacetyl-CoA + NADH + H+ (R01975, EC 1.1.1.35). Catalysed by 3-hydroxyacyl-CoA dehydrogenase / enoyl-CoA hydratase / 3-hydroxybutyryl-CoA epimerase: fadJ; 3-hydroxyacyl-CoA dehydrogenase / enoyl-CoA hydratase / 3-hydroxybutyryl-CoA epimerase / enoyl-CoA isomerase: fadB.
28) Acetoacetyl-CoA <=> Acetyl-CoA. 2 Acetyl-CoA <=> CoA + Acetoacetyl-CoA (R00238, EC 2.3.1.16, 2.3.1.9). Catalysed by acetyl-CoA C-acetyltransferase: CSSP291_02345; acetyl-CoA acyltransferase: fadI, fadA.

Citrate cycle (TCA cycle, Krebs cycle) (module M00009, complete in this genome)
1) Acetyl-CoA + Oxaloacetate <=> Citrate. Citrate + CoA <=> Acetyl-CoA + H2O + Oxaloacetate (R00351, EC 2.3.3.1). Catalysed by citrate synthase: gltA (CSSP291_12415).
2) Citrate <=> Isocitrate. Citrate <=> cis-Aconitate + H2O (R01325, EC 4.2.1.3). Catalysed by aconitate hydratase: CSSP291_07600; aconitate hydratase 2 / 2-methylisocitrate dehydratase: CSSP291_14880. Then: Isocitrate <=> cis-Aconitate + H2O (R01900, EC 4.2.1.3). Catalysed by aconitate hydratase: CSSP291_07600; aconitate hydratase 2 / 2-methylisocitrate dehydratase: CSSP291_14880. Alternatively: Citrate <=> Isocitrate (R01324, EC 4.2.1.3). Catalysed by aconitate hydratase: CSSP291_07600; aconitate hydratase 2 / 2-methylisocitrate dehydratase: CSSP291_14880.
3) Isocitrate <=> 2-Oxoglutarate. Isocitrate + NADP+ <=> Oxalosuccinate + NADPH + H+ (R01899, EC 1.1.1.42). Catalysed by isocitrate dehydrogenase: CSSP291_10450. Then: Oxalosuccinate <=> 2-Oxoglutarate + CO2 (R00268, EC 1.1.1.42). Catalysed by isocitrate dehydrogenase: CSSP291_10450. Alternatively: Isocitrate + NADP+ <=> 2-Oxoglutarate + CO2 + NADPH + H+ (R00267, EC 1.1.1.42). Catalysed by isocitrate dehydrogenase: CSSP291_10450.
4) 2-Oxoglutarate + Enzyme N6-(lipoyl)lysine => [Dihydrolipoyllysine-residue succinyltransferase] S-succinyldihydrolipoyllysine. 2-Oxoglutarate + Thiamin diphosphate <=> 3-Carboxy-1-hydroxypropyl-ThPP + CO2 (R00621, EC 1.2.4.2). Catalysed by 2-oxoglutarate dehydrogenase E1 component: sucA (CSSP291_12390). Then: 3-Carboxy-1-hydroxypropyl-ThPP + Enzyme N6-(lipoyl)lysine <=> [Dihydrolipoyllysine-residue succinyltransferase] S-succinyldihydrolipoyllysine + Thiamin diphosphate (R03316, EC 1.2.4.2). Catalysed by 2-oxoglutarate dehydrogenase E1 component: sucA. Alternatively: 2-Oxoglutarate + Enzyme N6-(lipoyl)lysine <=> [Dihydrolipoyllysine-residue succinyltransferase] S-succinyldihydrolipoyllysine + CO2 (R01700, EC 1.2.4.2). Catalysed by 2-oxoglutarate dehydrogenase E1 component: sucA.
5) [Dihydrolipoyllysine-residue succinyltransferase] S-succinyldihydrolipoyllysine => Succinyl-CoA + Enzyme N6-(dihydrolipoyl)lysine. Succinyl-CoA + Enzyme N6-(dihydrolipoyl)lysine <=> CoA + [Dihydrolipoyllysine-residue succinyltransferase] S-succinyldihydrolipoyllysine (R02570, EC 2.3.1.61). Catalysed by 2-oxoglutarate dehydrogenase E2 component (dihydrolipoamide succinyltransferase): CSSP291_12385.
6) Enzyme N6-(dihydrolipoyl)lysine <=> Enzyme N6-(lipoyl)lysine. Enzyme N6-(dihydrolipoyl)lysine + NAD+ <=> Enzyme N6-(lipoyl)lysine + NADH + H+ (R07618, EC 1.8.1.4). Catalysed by dihydrolipoyl dehydrogenase: CSSP291_14905.
7) Succinyl-CoA <=> Succinate. ATP + Succinate + CoA <=> ADP + Orthophosphate + Succinyl-CoA (R00405, EC 6.2.1.5). Catalysed by succinyl-CoA synthetase alpha subunit: CSSP291_12375; succinyl-CoA synthetase beta subunit: sucC (CSSP291_12380).
8) Succinate <=> Fumarate. Quinone + Succinate <=> Hydroquinone + Fumarate (R02164, EC 1.3.5.1). Catalysed by succinate dehydrogenase flavoprotein subunit: sdhA (CSSP291_12400); succinate dehydrogenase iron-sulfur subunit: sdhB (CSSP291_12395); succinate dehydrogenase cytochrome b subunit: CSSP291_12410; succinate dehydrogenase membrane anchor subunit: sdhD (CSSP291_12405); succinate dehydrogenase flavoprotein subunit: CSSP291_00735; succinate dehydrogenase iron-sulfur subunit: CSSP291_00730; succinate dehydrogenase subunit C: CSSP291_00725; succinate dehydrogenase subunit D: CSSP291_00720.
9) Fumarate <=> (S)-Malate. (S)-Malate <=> Fumarate + H2O (R01082, EC 4.2.1.2). Catalysed by fumarate hydratase, class I: CSSP291_09390; fumarate hydratase, class II: fumC (CSSP291_09385).
10) (S)-Malate <=> Oxaloacetate. (S)-Malate + NAD+ <=> Oxaloacetate + NADH + H+ (R00342, EC 1.1.1.37). Catalysed by malate dehydrogenase: CSSP291_16820. Alternatively: (S)-Malate + Quinone <=> Oxaloacetate + Hydroquinone (R00361, EC 1.1.5.4). Catalysed by malate dehydrogenase (quinone): CSSP291_17640.

Tetrahydrofolate biosynthesis, GTP => THF (module M00126, complete in this genome)
1) GTP <=> Formamidopyrimidine nucleoside triphosphate. GTP + H2O <=> Formamidopyrimidine nucleoside triphosphate (R00428, EC 3.5.4.16). Catalysed by GTP cyclohydrolase IA: folE (CSSP291_05155).
2) Formamidopyrimidine nucleoside triphosphate <=> 2,5-Diaminopyrimidine nucleoside triphosphate. Formamidopyrimidine nucleoside triphosphate + H2O <=> 2,5-Diaminopyrimidine nucleoside triphosphate + Formate (R05046, EC 3.5.4.16). Catalysed by GTP cyclohydrolase IA: folE.
3) 2,5-Diaminopyrimidine nucleoside triphosphate <=> 2,5-Diamino-6-(5'-triphosphoryl-3',4'-trihydroxy-2'-oxopentyl)-amino-4-oxopyrimidine (R05048, EC 3.5.4.16). Catalysed by GTP cyclohydrolase IA: folE.
4) 2,5-Diamino-6-(5'-triphosphoryl-3',4'-trihydroxy-2'-oxopentyl)-amino-4-oxopyrimidine <=> 7,8-Dihydroneopterin 3'-triphosphate. 7,8-Dihydroneopterin 3'-triphosphate + H2O <=> 2,5-Diamino-6-(5'-triphosphoryl-3',4'-trihydroxy-2'-oxopentyl)-amino-4-oxopyrimidine (R04639, EC 3.5.4.16). Catalysed by GTP cyclohydrolase IA: folE.
5) 7,8-Dihydroneopterin 3'-triphosphate <=> Dihydroneopterin phosphate. 7,8-Dihydroneopterin 3'-triphosphate + H2O <=> Dihydroneopterin phosphate + Diphosphate (R04638, EC 3.6.1.67). Catalysed by dihydroneopterin triphosphate diphosphatase: nudB (CSSP291_06740).
6) Dihydroneopterin phosphate <=> 7,8-Dihydroneopterin. Reaction R04621. No gene is listed for this step.
7) 7,8-Dihydroneopterin <=> 6-(Hydroxymethyl)-7,8-dihydropterin. 7,8-Dihydroneopterin <=> Glycolaldehyde + 6-(Hydroxymethyl)-7,8-dihydropterin (R03504, EC 4.1.2.25). Catalysed by 7,8-dihydroneopterin aldolase/epimerase/oxygenase: CSSP291_01855.
8) 6-(Hydroxymethyl)-7,8-dihydropterin <=> 6-Hydroxymethyl-7,8-dihydropterin diphosphate. ATP + 6-(Hydroxymethyl)-7,8-dihydropterin <=> AMP + 6-Hydroxymethyl-7,8-dihydropterin diphosphate (R03503, EC 2.7.6.3). Catalysed by 2-amino-4-hydroxy-6-hydroxymethyldihydropteridine diphosphokinase: CSSP291_14800.
9) From the product of step 7: 6-(Hydroxymethyl)-7,8-dihydropterin <=> Dihydropteroate. 6-(Hydroxymethyl)-7,8-dihydropterin + 4-Aminobenzoate <=> Dihydropteroate + H2O (R03066, EC 2.5.1.15). Catalysed by dihydropteroate synthase: folP (CSSP291_16560).
10) From the product of step 8: 6-Hydroxymethyl-7,8-dihydropterin diphosphate <=> Dihydropteroate. 6-Hydroxymethyl-7,8-dihydropterin diphosphate + 4-Aminobenzoate <=> Diphosphate + Dihydropteroate (R03067, EC 2.5.1.15). Catalysed by dihydropteroate synthase: folP.
11) Dihydropteroate <=> Dihydrofolate. ATP + Dihydropteroate + L-Glutamate <=> ADP + Orthophosphate + Dihydrofolate (R02237, EC 6.3.2.12, 6.3.2.17). Catalysed by dihydrofolate synthase / folylpolyglutamate synthase: CSSP291_04570.
12) Dihydrofolate <=> Tetrahydrofolate. Tetrahydrofolate + NAD+ <=> Dihydrofolate + NADH + H+ (R00936, EC 1.5.1.3). Catalysed by dihydrofolate reductase: folA (CSSP291_15235); dihydromonapterin reductase / dihydrofolate reductase: CSSP291_09355. Alternatively: Tetrahydrofolate + NADP+ <=> Dihydrofolate + NADPH + H+ (R00939, EC 1.5.1.3). Catalysed by dihydrofolate reductase: folA; dihydromonapterin reductase / dihydrofolate reductase: CSSP291_09355.

De novo purine biosynthesis, PRPP + glutamine => IMP (module M00048, complete in this genome)
1) 5-Phospho-alpha-D-ribose 1-diphosphate + L-Glutamine <=> 5-Phosphoribosylamine. 5-Phosphoribosylamine + Diphosphate + L-Glutamate <=> L-Glutamine + 5-Phospho-alpha-D-ribose 1-diphosphate + H2O (R01072, EC 2.4.2.14). Catalysed by amidophosphoribosyltransferase: CSSP291_04585.
2) 5-Phosphoribosylamine <=> 5'-Phosphoribosylglycinamide. ATP + 5-Phosphoribosylamine + Glycine <=> ADP + Orthophosphate + 5'-Phosphoribosylglycinamide (R04144, EC 6.3.4.13). Catalysed by phosphoribosylamine---glycine ligase: CSSP291_17020.
3) 5'-Phosphoribosylglycinamide <=> 5'-Phosphoribosyl-N-formylglycinamide. 10-Formyltetrahydrofolate + 5'-Phosphoribosylglycinamide <=> Tetrahydrofolate + 5'-Phosphoribosyl-N-formylglycinamide (R04325, EC 2.1.2.2). Catalysed by phosphoribosylglycinamide formyltransferase 1: purN (CSSP291_03730). Alternatively: Formate + ATP + 5'-Phosphoribosylglycinamide <=> ADP + Orthophosphate + 5'-Phosphoribosyl-N-formylglycinamide (R06974, EC 6.3.1.21). Catalysed by phosphoribosylglycinamide formyltransferase 2: purT (CSSP291_06820).
4) 5'-Phosphoribosyl-N-formylglycinamide <=> 2-(Formamido)-N1-(5'-phosphoribosyl)acetamidine. ATP + 5'-Phosphoribosyl-N-formylglycinamide + L-Glutamine + H2O <=> ADP + Orthophosphate + 2-(Formamido)-N1-(5'-phosphoribosyl)acetamidine + L-Glutamate (R04463, EC 6.3.5.3). Catalysed by phosphoribosylformylglycinamidine synthase: CSSP291_03475.
5) 2-(Formamido)-N1-(5'-phosphoribosyl)acetamidine <=> Aminoimidazole ribotide. ATP + 2-(Formamido)-N1-(5'-phosphoribosyl)acetamidine <=> ADP + Orthophosphate + Aminoimidazole ribotide (R04208, EC 6.3.3.1). Catalysed by phosphoribosylformylglycinamidine cyclo-ligase: CSSP291_03735.
6) Aminoimidazole ribotide <=> 5-Carboxyamino-1-(5-phospho-D-ribosyl)imidazole. ATP + Aminoimidazole ribotide + HCO3- <=> ADP + Orthophosphate + 5-Carboxyamino-1-(5-phospho-D-ribosyl)imidazole (R07404, EC 6.3.4.18). Catalysed by 5-(carboxyamino)imidazole ribonucleotide synthase: CSSP291_13145.
7) 5-Carboxyamino-1-(5-phospho-D-ribosyl)imidazole <=> 1-(5-Phospho-D-ribosyl)-5-amino-4-imidazolecarboxylate (R07405, EC 5.4.99.18). Catalysed by 5-(carboxyamino)imidazole ribonucleotide mutase: purE (CSSP291_13140).
8) 1-(5-Phospho-D-ribosyl)-5-amino-4-imidazolecarboxylate <=> 1-(5'-Phosphoribosyl)-5-amino-4-(N-succinocarboxamide)-imidazole. ATP + 1-(5-Phospho-D-ribosyl)-5-amino-4-imidazolecarboxylate + L-Aspartate <=> ADP + Orthophosphate + 1-(5'-Phosphoribosyl)-5-amino-4-(N-succinocarboxamide)-imidazole (R04591, EC 6.3.2.6). Catalysed by phosphoribosylaminoimidazole-succinocarboxamide synthase: CSSP291_03790.
9) 1-(5'-Phosphoribosyl)-5-amino-4-(N-succinocarboxamide)-imidazole <=> 1-(5'-Phosphoribosyl)-5-amino-4-imidazolecarboxamide. 1-(5'-Phosphoribosyl)-5-amino-4-(N-succinocarboxamide)-imidazole <=> Fumarate + 1-(5'-Phosphoribosyl)-5-amino-4-imidazolecarboxamide (R04559, EC 4.3.2.2). Catalysed by adenylosuccinate lyase: CSSP291_10480.
10) 1-(5'-Phosphoribosyl)-5-amino-4-imidazolecarboxamide <=> 1-(5'-Phosphoribosyl)-5-formamido-4-imidazolecarboxamide. 10-Formyltetrahydrofolate + 1-(5'-Phosphoribosyl)-5-amino-4-imidazolecarboxamide <=> Tetrahydrofolate + 1-(5'-Phosphoribosyl)-5-formamido-4-imidazolecarboxamide (R04560, EC 2.1.2.3). Catalysed by phosphoribosylaminoimidazolecarboxamide formyltransferase / IMP cyclohydrolase: purH (CSSP291_17015).
11) 1-(5'-Phosphoribosyl)-5-formamido-4-imidazolecarboxamide <=> IMP. IMP + H2O <=> 1-(5'-Phosphoribosyl)-5-formamido-4-imidazolecarboxamide (R01127, EC 3.5.4.10). Catalysed by phosphoribosylaminoimidazolecarboxamide formyltransferase / IMP cyclohydrolase: purH.
